One subsystem of oxidative_stress_state (tracykuper/mimics), a genome-scale metabolic model of Pseudomonas aeruginosa UCBPP-PA14: 27 reactions and 22 genes.

1. UTP-glucose-1-phosphate uridylyltransferase (irreversible), EC 2.7.7.9
   UTP + Glucose-1-phosphate → PPi + UDP-glucose  (default)
   Genes: galU
   Rhea 19889, 19890; KEGG R00289; MetaNetX MNXR69105
   Note: *PY 04/24/14 Added for LPS antigen B-band synthesis (virulence factor). Taken from SEED master list. Gene is also known as galU.

2. alpha 1,3-glucosyltransferase
   3 UDP-glucose + Pseudomonas aeruginosa LPS core precursor 3 + KDO2-lipidA → 3 UDP + Pseudomonas aeruginosa LPS core precursor 4 + KDO2-lipidA  (default)
   Genes: waaG
   Note: *PY 04/23/14 Added for LPS antigen B-band synthesis (virulence factor). Taken from SEED master list, which was converted from iMO1056.

3. L-rhamnotransferase
   2 dTDP-rhamnose + Pseudomonas aeruginosa LPS core precursor 4 + KDO2-lipidA + 2 H+ → 2 dTDP + Pseudomonas aeruginosa LPS core precursor 5 + KDO2-lipidA  (default)
   Note: *PY 04/23/14 Added for LPS antigen B-band synthesis (virulence factor). Taken from SEED master list, which was converted from iMO1056.

4. b-D-glucosyltransferase
   UDP-glucose + Pseudomonas aeruginosa LPS core precursor 5 + KDO2-lipidA → UDP + Pseudomonas aeruginosa LPS core precursor 6 + KDO2-lipidA  (default)
   Genes: waaG
   Note: *PY 04/23/14 Added for LPS antigen B-band synthesis (virulence factor). Taken from SEED master list, which was converted from iMO1056.

5. Pseudomonas aeruginosa LPS lumped 2,4,and 6 heptokinases
   3 ATP + Pseudomonas aeruginosa LPS core precursor 6 + KDO2-lipidA → 3 ADP + 3 H+ + Pseudomonas aeruginosa LPS core precursor 7 + KDO2-lipidA  (default)
   Genes: waaP and waaX
   Note: *PY 04/23/14 Added for LPS antigen B-band synthesis (virulence factor). Taken from SEED master list, which was converted from iMO1056.

6. Pseudomonas aeruginosa LPS lumped L-ala and CONH2 addition reaction
   L-Alanine + Carbamoylphosphate + Pseudomonas aeruginosa LPS core precursor 7 + KDO2-lipidA → H2O + Phosphate + Pseudomonas aeruginosa LPS core + KDO2-lipidA  (default)
   Note: *PY 04/23/14 Added for LPS antigen B-band synthesis (virulence factor). Taken from SEED master list, which was converted from iMO1056.

7. acyl-[acyl-carrier-protein]-UDP-N-acetylglucosamine O-acyltransferase
   UDP-N-acetylglucosamine + (R)-3-Hydroxydecanoyl-[acyl-carrier protein] → ACP + UDP-3-O-(3OH-C10:0)-N-acetylglucosamine  (default)
   Genes: lpxA

8. UDP-3-0-acyl N-acetylglucosamine deacetylase
   H2O + UDP-3-O-(3OH-C10:0)-N-acetylglucosamine → Acetate + UDP-3-O-(3OH-C10:0)-D-glucosamine  (default)
   Genes: lpxC

9. Pseudomonas UDP-3-O-(acyl)glucosamine acyltransferase
   D-3-Hydroxydodecanoyl-[acp] + UDP-3-O-(3OH-C10:0)-D-glucosamine → H+ + ACP + UDP-2-NH-(3OH-C12:0),3-O-(3OH-C10:0)glucosamine  (default)
   Genes: lpxD

10. UDP-diacyl-GlcN pyrophosphatase
   H2O + UDP-2-NH-(3OH-C12:0),3-O-(3OH-C10:0)glucosamine → 2 H+ + UMP + Pseudomonas aeruginosa Lipid X  (default)
   Genes: PA14_41400
   Note: *JAB 02/21/14 - added to enable lipid-A synthesis

11. pseudomonas Lipid A disaccaride synthase, EC 2.4.1.182
   Pseudomonas aeruginosa Lipid X + UDP-2-NH-(3OH-C12:0),3-O-(3OH-C10:0)glucosamine → UDP + Pseudomonas Lipid A Disaccharide  (default)
   Genes: lpxB

12. Pseudomonas Tetraacyldisaccharide 4'kinase
   ATP + Pseudomonas Lipid A Disaccharide → ADP + H+ + Pseudomonas aeruginosa Lipid A precursor  (default)
   Genes: lpxK

13. Pseudomonas lipid A reaction 2
   2 Dodecanoyl-ACP + Pseudomonas aeruginosa Lipid A precursor → 2 ACP + Pseudomonas aeruginosa Lipid A  (default)
   Genes: htrB

14. 3-deoxy-D-manno-octulosonic acid transferase
   CMP-KDO + Pseudomonas aeruginosa Lipid A → CMP + H+ + Pseudomonas aeruginosa KDO-lipidA  (default)
   Genes: waaA

15. 3-deoxy-D-manno-octulosonic acid transferase
   CMP-KDO + Pseudomonas aeruginosa KDO-lipidA → CMP + H+ + Pseudomonas aeruginosa KDO2-lipidA  (default)
   Genes: waaA

16. heptosyltransferase I
   ADP-L-glycero-D-manno-heptose + Pseudomonas aeruginosa KDO2-lipidA → ADP + Pseudomonas aeruginosa LPS core precursor 1 + KDO2-lipidA  (default)
   Genes: waaC
   Note: *PY 04/23/14 Added for LPS antigen B-band synthesis (virulence factor). Was not translated into SEED from iMO1056 probably because there were syntax problems regarding adphep-D,D and adphep-D,L in the original iMO1056 model. The comma in the metabolite name messed things up.

17. heptosyltransferase II
   ADP-L-glycero-D-manno-heptose + Pseudomonas aeruginosa LPS core precursor 1 + KDO2-lipidA → ADP + Pseudomonas aeruginosa LPS core precursor 2 + KDO2-lipidA  (default)
   Genes: waaF
   Note: *PY 04/23/14 Added for LPS antigen B-band synthesis (virulence factor). Was not translated into SEED from iMO1056 probably because there were syntax problems regarding adphep-D,D and adphep-D,L in the original iMO1056 model. The comma in the metabolite name messed things up.

18. alpha 1,3-glucosyltransferase
   UDP-galactose + Pseudomonas aeruginosa LPS core precursor 2 + KDO2-lipidA → UDP + Pseudomonas aeruginosa LPS core precursor 3 + KDO2-lipidA  (default)
   Genes: waaG
   Note: *PY 04/23/14 Added for LPS antigen B-band synthesis (virulence factor). Taken from SEED master list, which was converted from iMO1056.

19. sedoheptulose 7-phosphate isomerase, EC 5.-.-.-
   Sedoheptulose7-phosphate → D-Glycero-D-manno-heptose7-phosphate  (default)
   Genes: PA14_57500
   KEGG R05645

20. D-glycero-D-manno-heptose 7-phosphate kinase, EC 2.7.-.-, 2.7.1.-
   ATP + D-Glycero-D-manno-heptose7-phosphate → ADP + D-Glycero-D-manno-heptose1-7-bisphosphate  (default)
   Genes: rfaE
   KEGG R05646

21. D-glycero-D-manno-heptose 1,7-bisphosphate phosphatase, EC 3.1.-.-
   H2O + D-Glycero-D-manno-heptose1-7-bisphosphate → Phosphate + H+ + D-Glycero-D-manno-heptose1-phosphate  (default)
   Genes: PA14_00070
   KEGG R05647

22. D-glycero-D-manno-hepose 1-phosphate adenyltransferase, EC 2.7.-.-, 2.7.7.-
   ATP + D-Glycero-D-manno-heptose1-phosphate → PPi + ADP-D-glycero-D-manno-heptose  (default)
   Genes: rfaE
   KEGG R05644

23. ADP-D-glycero-D-manno-heptose epimerase, EC 5.1.3.20
   ADP-D-glycero-D-manno-heptose → ADP-L-glycero-D-manno-heptose  (default)
   Genes: rfaD
   KEGG R05176

24. Arabinose-5-phosphate isomerase, EC 5.3.1.13
   D-Ribulose5-phosphate → D-Arabinose5-phosphate  (default)
   Genes: yrbH
   KEGG R01530; MetaNetX MNXR300

25. 3-deoxy -D-manno-octulosonic -acid 8-phosphate synthase, EC 2.5.1.55, 4.1.2.16
   H2O + Phosphoenolpyruvate + D-Arabinose5-phosphate → Phosphate + H+ + 3-Deoxy-D-manno-octulosonate8-phosphate  (default)
   Genes: kdsA
   KEGG R03254; MetaNetX MNXR3176
   Note: *JAB 01/31/14 - switched reaction directionality syntax, function still matches SEED/MetaCyc

26. 3-deoxy-manno-octulosonate-8-phosphatase, EC 3.1.3.45
   H2O + 3-Deoxy-D-manno-octulosonate8-phosphate → Phosphate + H+ + KDO  (default)
   Genes: PA14_57900
   KEGG R03350; MetaNetX MNXR3175

27. 3-deoxy-manno-octulosonate cytidylyltransferase, EC 2.7.7.38
   CTP + KDO → PPi + CMP-KDO + H+  (default)
   Genes: kdsB
   KEGG R03351; MetaNetX MNXR69298

Genes: waaP, waaX, PA14_00070, PA14_41400, galU, kdsB, lpxK, htrB, rfaD, kdsA, lpxB, lpxA, lpxD, lpxC, PA14_57500, yrbH, PA14_57900, waaA, rfaE, waaG, waaC, waaF

Subsystem: Lipopolysaccharide biosynthesis